AGORA2 Aggregatibacter segnis ATCC 33393: Nucleotide interconversion
Organism: Aggregatibacter segnis ATCC 33393
52 reactions and 24 genes.

- 2,3-cyclic UMP(1-) + H2O => 3-UMP(2-) + H+ in the cytosol. 2,3-Cyclic UMP 3-nucleotidohydrolase (EC 3.1.4.16), encoded by cpdB. MetaNetX MNXR34.
- 2,3-Cyclic CMP + H2O => 3-cmp + H+ in the cytosol. 2,3-Cyclic CMP 3-nucleotidohydrolase (EC 3.1.4.16), encoded by cpdB. MetaNetX MNXR35.
- 2,3-Cyclic AMP + H2O => 3-AMP(2-) + H+ in the cytosol. 2,3-Cyclic AMP 3-nucleotidohydrolase (EC 3.1.4.16), encoded by cpdB. MetaNetX MNXR36.
- 2,3-Cyclic GMP + H2O => 3-GMP + H+ in the cytosol. 2,3-Cyclic GMP 3-nucleotidohydrolase (EC 3.1.4.16), encoded by cpdB. MetaNetX MNXR37.
- AMP + ATP <=> 2 ADP in the cytosol. Adenylate Kinase (EC 2.7.4.3), encoded by adk. Rhea 12976; KEGG R00127; MetaNetX MNXR95450.
- AMP + triphosphate(5-) <=> ADP + Diphosphate in the cytosol. adenylate kinase (Inorganic triphosphate) (EC 2.7.4.3), encoded by adk. MetaNetX MNXR480.
- ATP => 3,5-cyclic AMP(1-) + Diphosphate in the cytosol. Adenylate Cyclase (EC 4.6.1.1), encoded by (DQN58_RS05390 or DQN58_RS00830) or (DQN58_RS00830 or DQN58_RS05390). Rhea 15392; KEGG R00089; MetaNetX MNXR95444.
- ADPribose + H2O => AMP + 2 H+ + alpha-D-Ribose 5-phosphate in the cytosol. ADPribose Diphosphatase (EC 3.6.1.13), encoded by nudF. MetaNetX MNXR95480.
- L-aspartate + GTP + IMP => N6-(1,2-Dicarboxyethyl)-AMP + GDP + 2 H+ + phosphate in the cytosol. Adenylosuccinate Synthase (EC 6.3.4.4), encoded by purA. Rhea 15756; KEGG R01135; MetaNetX MNXR95495.
- P(1),P(4)-bis(5-adenosyl) tetraphosphate(4-) + H2O => 2 ADP + 2 H+ in the cytosol. Ap4A hydrolase (EC 3.6.1.41), encoded by apaH. MetaNetX MNXR734.
- H2O + adenosine 3,5-bismonophosphate(4-) => AMP + phosphate in the cytosol. 3, 5-Bisphosphate Nucleotidase (EC 3.1.3.7, 3.1.3.97), encoded by cysQ. Rhea 10043; KEGG R00188; MetaNetX MNXR96321.
- ATP + Cytidine => ADP + CMP + H+ in the cytosol. ATPcytidine 5-Phosphotransferase (EC 2.7.1.213, 2.7.1.48), encoded by udk. Rhea 24677; KEGG R00513; MetaNetX MNXR97041.
- Cytidine + GTP => CMP + GDP + H+ in the cytosol. cytidine kinase (GTP) (EC 2.7.1.213, 2.7.1.48), encoded by udk. Rhea 28165; KEGG R00517; MetaNetX MNXR97042.
- ATP + CMP <=> ADP + CDP in the cytosol. Cytidylate Kinase (CMP) (EC 2.7.4.14, 2.7.4.25), encoded by cmk. Rhea 11603; KEGG R00512; MetaNetX MNXR97047.
- ATP + CDP <=> ADP + CTP in the cytosol. Nucleoside-Diphosphate Kinase (ATP:CDP) (EC 2.7.4.6), encoded by ndk. Rhea 25240; KEGG R00570; MetaNetX MNXR101936.
- CTP + H2O + H+ => Ammonium + UTP in the cytosol. dCTP deaminase (EC 3.5.4.13), encoded by dcd. MetaNetX MNXR82167.
- ATP + Ammonium + UTP => ADP + CTP + 2 H+ + phosphate in the cytosol. CTP Synthase (NH3) (EC 6.3.4.2), encoded by pyrG. Rhea 16600; KEGG R00571; MetaNetX MNXR96944.
- CTP + Reduced thioredoxin => dCTP + H2O + Oxidized thioredoxin in the cytosol. ribonucleoside-triphosphate reductase (CTP) (EC 1.17.4.2), encoded by nrdD. KEGG R02022; MetaNetX MNXR104076.
- dCTP + H2O + H+ => dUTP + Ammonium in the cytosol. dCTP deaminase (EC 3.5.4.13), encoded by dcd. Rhea 22683; KEGG R02325; MetaNetX MNXR97201.
- ATP + dUDP <=> ADP + dUTP in the cytosol. Nucleoside-Diphosphate Kinase (ATP:dUDP) (EC 2.7.4.6), encoded by ndk. Rhea 28585; KEGG R02331; MetaNetX MNXR101938.
- ATP + dCDP <=> ADP + dCTP in the cytosol. Nucleoside-Diphosphate Kinase (ATP:dCDP) (EC 2.7.4.6), encoded by ndk. Rhea 27681; KEGG R02326; MetaNetX MNXR101939.
- Cytidine + UTP => CMP + H+ + UDP in the cytosol. UTPcytidine 5-phosphotransferase (EC 2.7.1.48), encoded by udk. MetaNetX MNXR73672.
- ATP + UDP <=> ADP + UTP in the cytosol. Nucleoside-Diphosphate Kinase (ATP:UDP) (EC 2.7.4.6), encoded by ndk. Rhea 25101; KEGG R00156; MetaNetX MNXR101935.
- Reduced thioredoxin + UTP => dUTP + H2O + Oxidized thioredoxin in the cytosol. ribonucleoside-triphosphate reductase (UTP) (EC 1.17.4.2), encoded by nrdD. KEGG R02023; MetaNetX MNXR104079.
- CDP + Reduced thioredoxin => dCDP + H2O + Oxidized thioredoxin in the cytosol. Ribonucleoside-Diphosphate Reductase (CDP) (EC 1.17.4.1), encoded by nrdB or nrdA. KEGG R02024; MetaNetX MNXR104064.
- ATP + dCMP <=> ADP + dCDP in the cytosol. Cytidylate Kinase (dCMP) (EC 2.7.4.13, 2.7.4.14, 2.7.4.25), encoded by cmk. Rhea 25097; KEGG R01665; MetaNetX MNXR97053.
- ATP + dGMP <=> ADP + dGDP in the cytosol. Deoxyguanylate Kinase (dGMP:ATP) (EC 2.7.4.12, 2.7.4.13, 2.7.4.8), encoded by gmk. Rhea 12700; KEGG R02090; MetaNetX MNXR97320.
- ATP + dGDP <=> ADP + dGTP in the cytosol. Nucleoside-Diphosphate Kinase (ATP:dGDP) (EC 2.7.4.6), encoded by ndk. Rhea 27693; KEGG R01857; MetaNetX MNXR96118.
- ATP + Deoxyuridine => ADP + dUMP + H+ in the cytosol. Deoxyuridine Kinase (ATP:Deoxyuridine) (EC 2.7.1.145, 2.7.1.21), encoded by DQN58_RS00240. Rhea 28209; KEGG R02099; MetaNetX MNXR97817.
- dUMP + 5,10-Methylenetetrahydrofolate => 7,8-Dihydrofolate + dTMP in the cytosol. Thymidylate Synthase (EC 2.1.1.45), encoded by DQN58_RS04220. KEGG R02101; MetaNetX MNXR104889.
- ATP + dTMP => ADP + dTDP in the cytosol. DTMP Kinase (EC 2.7.4.12, 2.7.4.13, 2.7.4.9), encoded by tmk. Rhea 13520; KEGG R02094; MetaNetX MNXR97804.
- ATP + dTDP <=> ADP + dTTP in the cytosol. Nucleoside-Diphosphate Kinase (ATP:dTDP) (EC 2.7.4.6), encoded by ndk. Rhea 27685; KEGG R02093; MetaNetX MNXR101937.
- Deoxyuridine + phosphate <=> 2-Deoxy-D-ribose 1-phosphate + uracil in the cytosol. Deoxyuridine Phosphorylase (EC 2.4.2.1, 2.4.2.2, 2.4.2.3, 2.4.2.4), encoded by deoD. Rhea 22827; KEGG R02484; MetaNetX MNXR97818.
- H2O + IMP + NAD+ => H+ + NADH + Xanthosine 5-phosphate in the cytosol. IMP Dehydrogenase (EC 1.1.1.205), encoded by guaB. Rhea 11711; KEGG R01130; MetaNetX MNXR100830.
- ATP + L-glutamine + H2O + Xanthosine 5-phosphate => AMP + L-glutamate + GMP + 2 H+ + Diphosphate in the cytosol. GMP Synthase (EC 6.3.5.2), encoded by guaA. Rhea 11683; KEGG R01231; MetaNetX MNXR100384.
- ATP + GMP <=> ADP + GDP in the cytosol. Guanylate Kinase (GMP:ATP) (EC 2.7.4.8), encoded by gmk. Rhea 20783; KEGG R00332; MetaNetX MNXR100144.
- dATP + GMP <=> dADP + GDP in the cytosol. guanylate kinase (GMPdATP) (EC 2.7.4.8), encoded by gmk. MetaNetX MNXR69139.
- ATP + dADP <=> ADP + dATP in the cytosol. Nucleoside-Diphosphate Kinase (ATP:dADP) (EC 2.7.4.6), encoded by ndk. Rhea 27677; KEGG R01137; MetaNetX MNXR101940.
- ATP + dAMP(2-) <=> ADP + dADP in the cytosol. ATP:AMP Phosphotransferase Ec:2.7.4.11, encoded by adk. MetaNetX MNXR68634.
- ATP + GDP <=> ADP + GTP in the cytosol. Nucleoside-Diphosphate Kinase (ATP:GDP) (EC 2.7.4.6), encoded by ndk. Rhea 27689; KEGG R00330; MetaNetX MNXR96119.
- H2O + Guanosine 3,5-bis(diphosphate) => GDP + Diphosphate in the cytosol. guanosine-3,5-bis(diphosphate) 3-diphosphatase (EC 3.1.7.2), encoded by spoT. MetaNetX MNXR69771.
- Adenosine + phosphate <=> Adenine + alpha-D-Ribose 1-phosphate in the cytosol. Purine-Nucleoside Phosphorylase (Adenosine) (EC 2.4.2.1), encoded by deoD. Rhea 27645; KEGG R01561; MetaNetX MNXR103343.
- phosphate + xanthosine <=> alpha-D-Ribose 1-phosphate + Xanthine in the cytosol. Purine-Nucleoside Phosphorylase (Xanthosine) (EC 2.4.2.-, 2.4.2.1), encoded by deoD. Rhea 27641; KEGG R02297; MetaNetX MNXR103349.
- ADP + Reduced thioredoxin => dADP + H2O + Oxidized thioredoxin in the cytosol. Ribonucleoside-Diphosphate Reductase (ADP) (EC 1.17.4.1), encoded by nrdB or nrdA. KEGG R02017; MetaNetX MNXR104060.
- GDP + Reduced thioredoxin => dGDP + H2O + Oxidized thioredoxin in the cytosol. Ribonucleoside-Diphosphate Reductase (GDP) (EC 1.17.4.1), encoded by nrdB or nrdA. KEGG R02019; MetaNetX MNXR104062.
- Reduced thioredoxin + UDP => dUDP + H2O + Oxidized thioredoxin in the cytosol. Ribonucleoside-Diphosphate Reductase (UDP) (EC 1.17.4.1), encoded by nrdB or nrdA. KEGG R02018; MetaNetX MNXR104066.
- ATP + Reduced thioredoxin => dATP + H2O + Oxidized thioredoxin in the cytosol. ribonucleoside-triphosphate reductase (ATP) (EC 1.17.4.2), encoded by nrdD. KEGG R02014; MetaNetX MNXR104070.
- GTP + Reduced thioredoxin => dGTP + H2O + Oxidized thioredoxin in the cytosol. ribonucleoside-triphosphate reductase (GTP) (EC 1.17.4.2), encoded by nrdD. KEGG R02020; MetaNetX MNXR104073.
- ATP + Thymidine => ADP + dTMP + H+ in the cytosol. Thymidine Kinase (ATP:Thymidine) (EC 2.7.1.145, 2.7.1.21), encoded by DQN58_RS00240. KEGG R01567; MetaNetX MNXR104885.
- ATP + UMP => ADP + UDP in the cytosol. uridylate kinase (UMP) (EC 2.7.4.22), no gene assigned.
- Cytidine + ITP(3-) => CMP + H+ + IDP(3-) in the cytosol. ITPcytidine 5-phosphotransferase (EC 2.7.4.14), encoded by cmk. MetaNetX MNXR73711.
- ATP + IDP(3-) <=> ADP + ITP(3-) in the cytosol. Nucleoside-Diphosphate Kinase (ATP:IDP) (EC 2.7.4.6), encoded by ndk. Rhea 30350; KEGG R00722; MetaNetX MNXR101941.

Genes: cpdB, adk, DQN58_RS05390, DQN58_RS00830, nudF, purA, apaH, cysQ, pyrG, udk, cmk, dcd, gmk, tmk, DQN58_RS00240, deoD, guaA, guaB, ndk, spoT, nrdB, nrdA, nrdD, DQN58_RS04220